Biotin metabolism in Staphylococcus aureus subsp aureus MRSA177
Subsystem of AGORA2 Staphylococcus aureus subsp aureus MRSA177, a genome-scale metabolic model of Staphylococcus aureus subsp aureus MRSA177, version 2.01. It holds 5 reactions and 6 genes.

reaction | equation | compartment | EC | gene rule | PMID
8-amino-7-oxononanoate synthase | L-alanine + H+ + Pimeloyl-CoA <-> 8-Amino-7-oxononanoate + CO2 + CoA | cytosol | 2.3.1.47 | - | -
adenosylmethionine-8-amino-7-oxononanoate transaminase | 8-Amino-7-oxononanoate + S-Adenosyl-L-methionine <-> S-Adenosyl-4-methylthio-2-oxobutanoate + 7,8-Diaminononanoate | cytosol | 2.6.1.62 | 754026.3.1880.peg | -
dethiobiotin synthase | ATP + CO2 + 7,8-Diaminononanoate -> ADP + Dethiobiotin + 3 H+ + phosphate | cytosol | 6.3.3.3 | 754026.3.1879.peg | -
Biotin synthase | S-Adenosyl-L-methionine + Dethiobiotin + Sulfur -> Biotin + 5-Deoxyadenosine + H+ + L-methionine | cytosol | 2.8.1.6 | 754026.3.1881.peg | -
biotin-carboxyl-carrier-protein:carbon-dioxide ligase (ADP-forming) | Holocarboxylase (biotin covalent bound to Lys residue of apoC) + ATP + Bicarbonate -> ADP + Carboxybiotin-carboxyl-carrier protein + H+ + phosphate | cytosol | - | HMPREF9529_RS12605 and unknown gene and HMPREF9529_RS06810 and HMPREF9529_RS06815 | -

Genes: 754026.3.1880.peg, HMPREF9529_RS12605, HMPREF9529_RS06810, HMPREF9529_RS06815, 754026.3.1881.peg, 754026.3.1879.peg